# Lysine biosynthesis - Flavobacteriaceae bacterium UJ101
KEGG pathway fbu00300
Organism: Flavobacteriaceae bacterium UJ101 (Prokaryotes > Bacteria > Bacteroidota > unclassified Flavobacteriaceae)
Genes are placed on KEGG's reference pathway by orthology. The organism may not use every step.
Class: Metabolism > Amino acid metabolism

## Lysine biosynthesis, DAP aminotransferase pathway, aspartate => lysine (module M00527, complete in this genome)
1) L-Aspartate => 4-Phospho-L-aspartate. ATP + L-Aspartate <=> ADP + 4-Phospho-L-aspartate (R00480, EC 2.7.2.4). Catalysed by aspartate kinase: lysC (UJ101_02182), UJ101_02281; bifunctional aspartokinase / homoserine dehydrogenase 1: thrA (UJ101_01686).
2) 4-Phospho-L-aspartate => L-Aspartate 4-semialdehyde. L-Aspartate 4-semialdehyde + Orthophosphate + NADP+ <=> 4-Phospho-L-aspartate + NADPH + H+ (R02291, EC 1.2.1.11). Catalysed by aspartate-semialdehyde dehydrogenase: asd (UJ101_01356).
3) L-Aspartate 4-semialdehyde => (2S,4S)-4-Hydroxy-2,3,4,5-tetrahydrodipicolinate. L-Aspartate 4-semialdehyde + Pyruvate <=> (2S,4S)-4-Hydroxy-2,3,4,5-tetrahydrodipicolinate + H2O (R10147, EC 4.3.3.7). Catalysed by 4-hydroxy-tetrahydrodipicolinate synthase: dapA (UJ101_00518).
4) (2S,4S)-4-Hydroxy-2,3,4,5-tetrahydrodipicolinate => 2,3,4,5-Tetrahydrodipicolinate. 2,3,4,5-Tetrahydrodipicolinate + NAD+ + H2O <=> (2S,4S)-4-Hydroxy-2,3,4,5-tetrahydrodipicolinate + NADH + H+ (R04198, EC 1.17.1.8). Catalysed by 4-hydroxy-tetrahydrodipicolinate reductase: dapB (UJ101_00239). Alternatively: 2,3,4,5-Tetrahydrodipicolinate + NADP+ + H2O <=> (2S,4S)-4-Hydroxy-2,3,4,5-tetrahydrodipicolinate + NADPH + H+ (R04199, EC 1.17.1.8). Catalysed by 4-hydroxy-tetrahydrodipicolinate reductase: dapB.
5) 2,3,4,5-Tetrahydrodipicolinate <=> LL-2,6-Diaminoheptanedioate. LL-2,6-Diaminoheptanedioate + 2-Oxoglutarate <=> 2,3,4,5-Tetrahydrodipicolinate + L-Glutamate + H2O (R07613, EC 2.6.1.83). Catalysed by LL-diaminopimelate aminotransferase: UJ101_00624.
6) LL-2,6-Diaminoheptanedioate <=> meso-2,6-Diaminoheptanedioate (R02735, EC 5.1.1.7). Catalysed by diaminopimelate epimerase: dapF (UJ101_02674).
7) meso-2,6-Diaminoheptanedioate => L-Lysine. meso-2,6-Diaminoheptanedioate <=> L-Lysine + CO2 (R00451, EC 4.1.1.20). Catalysed by diaminopimelate decarboxylase: lysA (UJ101_02398).

## Lysine biosynthesis, succinyl-DAP pathway, aspartate => lysine (module M00016, partly present)
1) L-Aspartate => 4-Phospho-L-aspartate. Reaction R00480 (lysC, UJ101_02281, thrA), as in step 1 of module M00527.
2) 4-Phospho-L-aspartate => L-Aspartate 4-semialdehyde. Reaction R02291 (asd), as in step 2 of module M00527.
3) L-Aspartate 4-semialdehyde => (2S,4S)-4-Hydroxy-2,3,4,5-tetrahydrodipicolinate. Reaction R10147 (dapA), as in step 3 of module M00527.
4) (2S,4S)-4-Hydroxy-2,3,4,5-tetrahydrodipicolinate => 2,3,4,5-Tetrahydrodipicolinate. Reaction R04198 (dapB), as in step 4 of module M00527. Alternatively: Reaction R04199 (dapB), as in step 4 of module M00527.
5) 2,3,4,5-Tetrahydrodipicolinate => N-Succinyl-2-L-amino-6-oxoheptanedioate. Succinyl-CoA + 2,3,4,5-Tetrahydrodipicolinate + H2O <=> CoA + N-Succinyl-2-L-amino-6-oxoheptanedioate (R04365, EC 2.3.1.117). Catalysed by 2,3,4,5-tetrahydropyridine-2,6-dicarboxylate N-succinyltransferase: dapD (UJ101_00422).
6) N-Succinyl-2-L-amino-6-oxoheptanedioate <=> N-Succinyl-LL-2,6-diaminoheptanedioate. N-Succinyl-LL-2,6-diaminoheptanedioate + 2-Oxoglutarate <=> N-Succinyl-2-L-amino-6-oxoheptanedioate + L-Glutamate (R04475, EC 2.6.1.17). Catalysed by acetylornithine/N-succinyldiaminopimelate aminotransferase: argD (UJ101_00164), UJ101_02627.
7) N-Succinyl-LL-2,6-diaminoheptanedioate => LL-2,6-Diaminoheptanedioate. Reaction R02734. No gene is listed for this step.
8) LL-2,6-Diaminoheptanedioate <=> meso-2,6-Diaminoheptanedioate. Reaction R02735 (dapF), as in step 6 of module M00527.
9) meso-2,6-Diaminoheptanedioate => L-Lysine. Reaction R00451 (lysA), as in step 7 of module M00527.

## Further reactions
  meso-2,6-Diaminoheptanedioate => UDP-N-acetylmuramoyl-L-alanyl-gamma-D-glutamyl-meso-2,6-diaminopimelate. ATP + UDP-N-acetylmuramoyl-L-alanyl-D-glutamate + meso-2,6-Diaminoheptanedioate <=> ADP + Orthophosphate + UDP-N-acetylmuramoyl-L-alanyl-gamma-D-glutamyl-meso-2,6-diaminopimelate (R02788, EC 6.3.2.13). Catalysed by UDP-N-acetylmuramoyl-L-alanyl-D-glutamate--2,6-diaminopimelate ligase: murE (UJ101_01823).
  UDP-N-acetylmuramoyl-L-alanyl-gamma-D-glutamyl-meso-2,6-diaminopimelate => UDP-N-acetylmuramoyl-L-alanyl-D-glutamyl-6-carboxy-L-lysyl-D-alanyl-D-alanine. ATP + UDP-N-acetylmuramoyl-L-alanyl-gamma-D-glutamyl-meso-2,6-diaminopimelate + D-Alanyl-D-alanine <=> ADP + Orthophosphate + UDP-N-acetylmuramoyl-L-alanyl-D-glutamyl-6-carboxy-L-lysyl-D-alanyl-D-alanine (R04617, EC 6.3.2.10). Catalysed by Alr-MurF fusion protein: alr (UJ101_01666); UDP-N-acetylmuramoyl-tripeptide--D-alanyl-D-alanine ligase: murF (UJ101_02174).
  L-Homoserine <=> L-Aspartate 4-semialdehyde. L-Homoserine + NAD+ <=> L-Aspartate 4-semialdehyde + NADH + H+ (R01773, EC 1.1.1.3). Catalysed by bifunctional aspartokinase / homoserine dehydrogenase 1: thrA.
  L-Homoserine <=> L-Aspartate 4-semialdehyde. L-Homoserine + NADP+ <=> L-Aspartate 4-semialdehyde + NADPH + H+ (R01775, EC 1.1.1.3). Catalysed by bifunctional aspartokinase / homoserine dehydrogenase 1: thrA.

## Modules complete in this genome
  Lysine biosynthesis, DAP aminotransferase pathway, aspartate => lysine (M00527)
